Bacteroides_carvme_gapfilled_arul (Aruldoss-Immanuel/Community_model): Transport, extracellular
Organism: an organism or community that the file does not name
27 reactions and 22 genes.
The model file names no subsystems; reactions are grouped by the subsystem or pathway that their identifiers have in BiGG, VMH, KEGG or MetaCyc, so a group may be only a fragment of its pathway.

1. Acetaldehyde reversible transport (ACALDt)
   Acetaldehyde [extracellular space] ⇌ Acetaldehyde [cytosol]
   Genes: none (spontaneous)
   MetaNetX MNXR95212

2. L alanine reversible transport via proton symport (ALAt2r)
   L-Alanine [extracellular space] + H+ [extracellular space] → L-Alanine [cytosol] + H+ [cytosol]
   Genes: QMW86806_1
   Rhea 29443, 29444; MetaNetX MNXR95704

3. Alanine-Sodium symporter (ALAt4)
   L-Alanine [extracellular space] + Sodium [extracellular space] → L-Alanine [cytosol] + Sodium [cytosol]
   Genes: QMW86806_1
   Rhea 29283, 29284; MetaNetX MNXR95692

4. CAATPS
   ATP [cytosol] + 2 Calcium [cytosol] + H2O [cytosol] → ADP [cytosol] + 2 Calcium [extracellular space] + H+ [extracellular space] + Phosphate [cytosol]
   Genes: QMW84985_1
   MetaNetX MNXR96438

5. Deoxyribose transport via ABC system (DRIBabc)
   ATP [cytosol] + Deoxyribose [extracellular space] + H2O [cytosol] → ADP [cytosol] + Deoxyribose [cytosol] + H+ [cytosol] + Phosphate [cytosol]
   Genes: QMW87606_1 and QMW88718_1
   MetaNetX MNXR97782

6. D lactate transport via proton symport (D_LACt2)
   H+ [extracellular space] + D-Lactate [extracellular space] → H+ [cytosol] + D-Lactate [cytosol]
   Genes: QMW88442_1
   MetaNetX MNXR97838

7. Iron  II  transport (FE2t)
   Fe2+ [extracellular space] → Fe2+ [cytosol]
   Genes: QMW85803_1 or QMW86200_1 or QMW88151_1
   Rhea 28486, 28487; MetaNetX MNXR99505

8. D-glucose transport in via proton symport (GLCt2)
   D-Glucose [extracellular space] + H+ [extracellular space] → D-Glucose [cytosol] + H+ [cytosol]
   Genes: QMW85964_1 or QMW87410_1
   MetaNetX MNXR100238

9. Guanine transport (GUAt)
   Guanine [extracellular space] ⇌ Guanine [cytosol]
   Genes: QMW87920_1
   MetaNetX MNXR100465

10. H2O transport via diffusion (H2Ot)
   H2O [extracellular space] ⇌ H2O [cytosol]
   Genes: QMW87410_1 (can also be spontaneous)
   Rhea 29667, 29668; MetaNetX MNXR98641

11. Potassium reversible transport  via proton symport (Kt2r)
   H+ [extracellular space] + Potassium [extracellular space] → H+ [cytosol] + Potassium [cytosol]
   Genes: QMW86973_1 or QMW86974_1 or (QMW86973_1 and QMW86974_1)
   Rhea 28490, 28491; MetaNetX MNXR100951

12. Lactose transport via proton symport (LCTSt)
   H+ [extracellular space] + Lactose [extracellular space] → H+ [cytosol] + Lactose [cytosol]
   Rhea 28867, 28868; MetaNetX MNXR101025

13. Sodium transport (uniport) (NAt)
   Sodium [extracellular space] → Sodium [cytosol]
   Genes: QMW87410_1
   Rhea 34963, 34964; MetaNetX MNXR101804

14. Sodium proton antiporter  HNA is 11 (NAt3_1)
   H+ [extracellular space] + Sodium [cytosol] → H+ [cytosol] + Sodium [extracellular space]
   Genes: QMW87224_1 or QMW87676_1
   Rhea 29419, 29420; MetaNetX MNXR101803

15. Ammonia reversible transport (NH4t)
   Ammonium [extracellular space] ⇌ Ammonium [cytosol]
   Genes: QMW87590_1
   Rhea 28747, 28748; MetaNetX MNXR101950

16. Phosphate reversible transport via symport (PIt2r)
   H+ [extracellular space] + Phosphate [extracellular space] → H+ [cytosol] + Phosphate [cytosol]
   Genes: QMW86110_1 or QMW86948_1
   Rhea 29939, 29940; MetaNetX MNXR102872

17. L proline reversible transport via proton symport (PROt2r)
   H+ [extracellular space] + L-Proline [extracellular space] → H+ [cytosol] + L-Proline [cytosol]
   Genes: QMW85453_1 or QMW87248_1
   Rhea 28963, 28964; MetaNetX MNXR103211

18. Spermidine transport in via proton antiport (SPMDt3i)
   H+ [extracellular space] + Spermidine [cytosol] → H+ [cytosol] + Spermidine [extracellular space]
   Genes: QMW87227_1
   Rhea 28735, 28736; MetaNetX MNXR104497

19. Thymine reversible transport via facilated diffusion (THYMt)
   Thymine [extracellular space] ⇌ Thymine [cytosol]
   Genes: QMW87920_1
   MetaNetX MNXR104853

20. Uracil transport via facilated diffusion (URAt)
   Uracil [extracellular space] ⇌ Uracil [cytosol]
   Genes: QMW87728_1 or QMW87920_1
   Rhea 27318, 27319; MetaNetX MNXR105147

21. Urea transport via facilitate diffusion (UREAt)
   Urea [extracellular space] ⇌ Urea [cytosol]
   Genes: QMW87410_1
   Rhea 32799, 32800; MetaNetX MNXR105156

Boundary reactions, extracellular space, both ways: L Arabinitol; Nicotinate; Nitric oxide; D-Xylose.

Boundary reactions, extracellular space, leaves the system: NMN.

Boundary reactions, cytosol, both ways: Phenylacetaldehyde.

Genes: QMW86806_1, QMW84985_1, QMW87606_1, QMW88718_1, QMW88442_1, QMW85803_1, QMW86200_1, QMW88151_1, QMW85964_1, QMW87410_1, QMW87920_1, QMW86973_1, QMW86974_1, QMW87224_1, QMW87676_1, QMW87590_1, QMW86110_1, QMW86948_1, QMW85453_1, QMW87248_1, QMW87227_1, QMW87728_1